Cardiolipin Biosynthesis CL(a-13:0/i-19:0/a-21:0/a-25:0) (SMP0047590, PW048496)

Organism: Homo sapiens
Category: Disease

Description:
Cardiolipin (CL) is an important component of the inner mitochondrial membrane where it constitutes about 20% of the total lipid composition. It is essential for the optimal function of numerous enzymes that are involved in mitochondrial energy metabolism. (Wikipedia) Cardiolipin biosynthesis occurs mainly in the mitochondria, but there also exists an alternative synthesis route for CDP-diacylglycerol that takes place in the endoplasmic reticulum. This second route may supplement this pathway. All membrane-localized enzymes are coloured dark green in the image. First, dihydroxyacetone phosphate (or glycerone phosphate) from glycolysis is used by the cytosolic enzyme glycerol-3-phosphate dehydrogenase [NAD(+)] to synthesize sn-glycerol 3-phosphate. Second, the mitochondrial outer membrane enzyme glycerol-3-phosphate acyltransferase esterifies an acyl-group to the sn-1 position of sn-glycerol 3-phosphate to form 1-acyl-sn-glycerol 3-phosphate (lysophosphatidic acid or LPA). Third, the enzyme 1-acyl-sn-glycerol-3-phosphate acyltransferase converts LPA into phosphatidic acid (PA or 1,2-diacyl-sn-glycerol 3-phosphate) by esterifying an acyl-group to the sn-2 position of the glycerol backbone. PA is then transferred to the inner mitochondrial membrane to continue cardiolipin synthesis. Fourth, magnesium-dependent phosphatidate cytidylyltransferase catalyzes the conversion of PA into CDP-diacylglycerol. Fifth, CDP-diacylglycerol--glycerol-3-phosphate 3-phosphatidyltransferase synthesizes phosphatidylglycerophosphate (PGP). Sixth, phosphatidylglycerophosphatase and protein-tyrosine phosphatase dephosphorylates PGP to form phosphatidylglycerol (PG). Last, cardiolipin synthase catalyzes the synthesis of cardiolipin by transferring a phosphatidyl group from a second CDP-diacylglycerol to PG. It requires a divalent metal cation cofactor. Newly synthesized cardiolipins undergo remodeling, a process carried out by the enzyme tafazzin. A mutated tafazzin gene disrupts this post-synthetic remodeling and causes Barth syndrome (BTHS), an X-linked human disease (PMID: 16973164). BTHS patients seem to lack acyl specificity and consequently, many potential cardiolipin species can exist (PMID: 16226238).

Proteins:
Phosphatidate cytidylyltransferase 2 (CDS2, O95674); Cardiolipin synthase (CRLS1, Q9UJA2); CDP-diacylglycerol--glycerol-3-phosphate 3-phosphatidyltransferase, mitochondrial (PGS1, Q32NB8); Glycerol-3-phosphate acyltransferase 1, mitochondrial (GPAM, Q9HCL2); Glycerol-3-phosphate dehydrogenase [NAD(+)], cytoplasmic (GPD1, P21695); Phosphatidylglycerophosphatase and protein-tyrosine phosphatase 1 (PTPMT1, Q8WUK0); 1-acyl-sn-glycerol-3-phosphate acyltransferase epsilon (AGPAT5, Q9NUQ2)

Metabolites:
Anteisotridecanoyl-CoA; CDP-DG(a-13:0/i-19:0); CDP-DG(a-21:0/a-25:0); CL(a-13:0/i-19:0/a-21:0/a-25:0); Coenzyme A; Cytidine monophosphate; Cytidine triphosphate; Dihydroxyacetone phosphate; Glycerol 3-phosphate; Hydrogen Ion; Isononadecanoyl-CoA; LPA(a-13:0/0:0); NAD; NADH; PA(a-13:0/i-19:0); PG(a-13:0/i-19:0); PGP(a-13:0/i-19:0); Phosphate; Pyrophosphate; Water

Reactions and transport:
1. NADH + Dihydroxyacetone phosphate + Hydrogen Ion => NAD + Glycerol 3-phosphate; catalyst: Glycerol-3-phosphate dehydrogenase [NAD(+)], cytoplasmic (GPD1)
2. Anteisotridecanoyl-CoA + Glycerol 3-phosphate => Coenzyme A + LPA(a-13:0/0:0); catalyst: Glycerol-3-phosphate acyltransferase 1, mitochondrial (GPAM)
3. LPA(a-13:0/0:0) + Isononadecanoyl-CoA => Coenzyme A + PA(a-13:0/i-19:0); catalyst: 1-acyl-sn-glycerol-3-phosphate acyltransferase epsilon (AGPAT5)
4. Cytidine triphosphate + PA(a-13:0/i-19:0) => CDP-DG(a-13:0/i-19:0) + Pyrophosphate; catalyst: Phosphatidate cytidylyltransferase 2 (CDS2); EC 2.7.7.41
5. CDP-DG(a-13:0/i-19:0) + Glycerol 3-phosphate => Cytidine monophosphate + PGP(a-13:0/i-19:0); catalyst: CDP-diacylglycerol--glycerol-3-phosphate 3-phosphatidyltransferase, mitochondrial (PGS1); EC 2.7.8.5
6. Water + PGP(a-13:0/i-19:0) => PG(a-13:0/i-19:0) + Phosphate; catalyst: Phosphatidylglycerophosphatase and protein-tyrosine phosphatase 1 (PTPMT1)
7. PG(a-13:0/i-19:0) + CDP-DG(a-21:0/a-25:0) => Cytidine monophosphate + CL(a-13:0/i-19:0/a-21:0/a-25:0); catalyst: Cardiolipin synthase (CRLS1)

Linked pathways:
Glycolysis via Dihydroxyacetone phosphate

References:
PMID 16678169, PMID 21173190, PMID 22409430, PMID 18238778, PMID 16460752, PMID 24549054, PMID 7772607, PMID 14702039, PMID 17974005